Path2Models BMID000000142805: C5-Branched dibasic acid metabolism
Organism: Streptococcus suis S735
5 reactions and 6 genes.
The model assigns no subsystems; reactions are grouped by the KEGG pathway of their KEGG reaction, so a group may be only a fragment of its pathway. Arrows are two-way because the pipeline did not curate directions.

- H2O + citraconate(2-) <-> D-erythro-3-methylmalate(2-) in the intracellular. R03898 (EC 4.2.1.35), encoded by YYK_08360 or YYK_08365.
- NADH(2-) + CO(2) + 2-oxobutanoate <-> D-erythro-3-methylmalate(2-) + NAD(+) in the intracellular. (2R,3S)-3-methylmalate:NAD+ oxidoreductase (EC 1.1.1.85, 1.1.1.n5), encoded by YYK_08370.
- H2O + citraconate(2-) <-> D-citramalate(2-) in the intracellular. (R)-2-Methylmalate hydro-lyase (EC 4.2.1.35), encoded by YYK_08360 or YYK_08365.
- H(+) + 2 pyruvate <-> CO(2) + 2-acetyllactate in the intracellular. pyruvate:pyruvate acetaldehydetransferase (decarboxylating) (EC 2.2.1.6, 4.1.3.18), encoded by YYK_08070 or YYK_08075.
- H(+) + 2-acetyllactate <-> CO(2) + (R)-acetoin in the intracellular. 2-Acetolactate carboxy-lyase (EC 4.1.1.5), encoded by YYK_06310.

Genes: YYK_08360, YYK_08365, YYK_08370, YYK_08070, YYK_08075, YYK_06310